Pathway: Nicotinate and nicotinamide metabolism - Acinetobacter baumannii AC29
KEGG pathway abw00760
Organism: Acinetobacter baumannii AC29 (Prokaryotes > Bacteria > other Gammaproteobacteria > Acinetobacter)
Genes are placed on KEGG's reference pathway by orthology. The organism may not use every step.
Class: Metabolism > Metabolism of cofactors and vitamins

NAD biosynthesis, aspartate => quinolinate => NAD (module M00115, partly present)
Step 1: L-Aspartate => Iminoaspartate. L-Aspartate + Oxygen <=> Iminoaspartate + Hydrogen peroxide (R00481, EC 1.4.3.16). Catalysed by L-aspartate oxidase: BL01_06185. Alternatively: L-Aspartate + NAD+ <=> Iminoaspartate + NADH + H+ (R07410, EC 1.4.1.21). Catalysed by aspartate dehydrogenase: BL01_11485. Alternatively: L-Aspartate + NADP+ <=> Iminoaspartate + NADPH + H+ (R07407, EC 1.4.1.21). Catalysed by aspartate dehydrogenase: BL01_11485.
Step 2: Iminoaspartate => Quinolinate. Quinolinate + 2 H2O + Orthophosphate <=> Iminoaspartate + Glycerone phosphate (R04292, EC 2.5.1.72). Catalysed by quinolinate synthase: BL01_11075.
Step 3: Quinolinate => Nicotinate D-ribonucleotide. Nicotinate D-ribonucleotide + Diphosphate + CO2 <=> Quinolinate + 5-Phospho-alpha-D-ribose 1-diphosphate (R03348, EC 2.4.2.19). Catalysed by nicotinate-nucleotide pyrophosphorylase (carboxylating): BL01_01490.
Step 4: Nicotinate D-ribonucleotide <=> Deamino-NAD+. Reaction R03005. No gene is listed for this step.
Step 5: Deamino-NAD+ => NAD+. ATP + Deamino-NAD+ + L-Glutamine + H2O <=> AMP + Diphosphate + NAD+ + L-Glutamate (R00257, EC 6.3.5.1). Catalysed by NAD+ synthase (glutamine-hydrolysing): BL01_07985.

Further reactions
  Succinate semialdehyde => Succinate. Succinate semialdehyde + NAD+ + H2O <=> Succinate + NADH + H+ (R00713, EC 1.2.1.16). Catalysed by succinate-semialdehyde dehydrogenase / glutarate-semialdehyde dehydrogenase: gabD (BL01_09715), gabD (BL01_07965), gabD (BL01_01990).
  Succinate semialdehyde => Succinate. Succinate semialdehyde + NADP+ + H2O <=> Succinate + NADPH + H+ (R00714, EC 1.2.1.16, 1.2.1.79). Catalysed by succinate-semialdehyde dehydrogenase / glutarate-semialdehyde dehydrogenase: gabD.
  Nicotinate D-ribonucleotide <=> Nicotinate. Nicotinate D-ribonucleotide + Diphosphate + ADP + Orthophosphate <=> Nicotinate + 5-Phospho-alpha-D-ribose 1-diphosphate + ATP + H2O + H+ (R01724, EC 6.3.4.21). Catalysed by nicotinate phosphoribosyltransferase: BL01_06995.
  Nicotinate D-ribonucleotide => Nicotinate D-ribonucleoside. Nicotinate D-ribonucleotide + H2O <=> Nicotinate D-ribonucleoside + Orthophosphate (R03346, EC 3.1.3.5). Catalysed by 5'-nucleotidase: BL01_19235; 5'/3'-nucleotidase: BL01_05000.
  Deamino-NAD+ => Nicotinate D-ribonucleotide. Deamino-NAD+ + H2O <=> AMP + Nicotinate D-ribonucleotide (R03004, EC 3.6.1.22, 3.6.1.9). Catalysed by NAD+ diphosphatase: BL01_14550; nucleoside triphosphate diphosphatase: BL01_16650.
  Nicotinamide => Nicotinate. Nicotinamide + H2O <=> Nicotinate + Ammonia (R01268, EC 3.5.1.19). Catalysed by nicotinamidase/pyrazinamidase: BL01_06820.
  NAD+ => Nicotinamide D-ribonucleotide. NAD+ + H2O <=> AMP + Nicotinamide D-ribonucleotide (R00103, EC 3.6.1.22, 3.6.1.9). Catalysed by NAD+ diphosphatase: BL01_14550; nucleoside triphosphate diphosphatase: BL01_16650.
  NAD+ => NADP+. ATP + NAD+ <=> ADP + NADP+ (R00104, EC 2.7.1.23). Catalysed by NAD+ kinase: ppnK (BL01_09145).
  NAD+ <=> NADP+. NADPH + NAD+ <=> NADP+ + NADH (R00112, EC 1.6.1.1). Catalysed by NAD(P) transhydrogenase: BL01_08890.
  NAD+ => Nicotinamide. NAD+ + Histone N6-acetyl-L-lysine + H2O <=> Nicotinamide + Histone-L-lysine + O-Acetyl-ADP-ribose + H+ (R10633, EC 2.3.1.286). Catalysed by NAD-dependent protein deacetylase/lipoamidase: BL01_18795.
  NAD+ => Nicotinamide. NAD+ + Protein N6-acetyl-L-lysine + H2O <=> Nicotinamide + Protein lysine + O-Acetyl-ADP-ribose + H+ (R10634, EC 2.3.1.286). Catalysed by NAD-dependent protein deacetylase/lipoamidase: BL01_18795.
  NAD+ <=> NADP+. NADPH + NAD+ + H+ <=> NADP+ + NADH + H+ (R13176, EC 7.1.1.1). Catalysed by proton-translocating NAD(P)+ transhydrogenase subunit alpha: BL01_16715, BL01_16720; proton-translocating NAD(P)+ transhydrogenase subunit beta: BL01_16710.
  Nicotinamide D-ribonucleotide <=> Nicotinamide. Nicotinamide D-ribonucleotide + Diphosphate <=> Nicotinamide + 5-Phospho-alpha-D-ribose 1-diphosphate (R01271, EC 2.4.2.12). Catalysed by nicotinamide phosphoribosyltransferase: BL01_15995.
  Nicotinamide D-ribonucleotide => Nicotinate D-ribonucleotide. Nicotinamide D-ribonucleotide + H2O <=> Nicotinate D-ribonucleotide + Ammonia (R02322, EC 3.5.1.42). Catalysed by nicotinamide-nucleotide amidase: BL01_13890, BL01_02260.
  Nicotinamide D-ribonucleotide => Nicotinamide-beta-riboside. Nicotinamide D-ribonucleotide + H2O <=> Nicotinamide-beta-riboside + Orthophosphate (R02323, EC 3.1.3.5). Catalysed by 5'-nucleotidase: BL01_19235; 5'/3'-nucleotidase: BL01_05000.
